bin9.mdl (vicru93/Community-scale-metabolic-modelling-in-AD): Thiamine metabolism
Organism: an organism or community that the file does not name
7 reactions and 13 genes.
The model file names no subsystems; reactions are grouped by the subsystem or pathway that their identifiers have in BiGG, VMH, KEGG or MetaCyc, so a group may be only a fragment of its pathway.

1. ATP:thiamine diphosphotransferase, EC 2.7.6.2
   ATP + Thiamin → AMP + TPP + H+  (cytosol)
   Genes: Bifidobacterium_thermacidophilum.CDS.201 and Bifidobacterium_thermacidophilum.CDS.201_mRNA
   Rhea 11579, 11577; KEGG R00619; MetaNetX MNXR104886, MNXR138867

2. Thiamin hydrolase, EC 3.5.99.2
   H2O + Thiamin → H+ + Toxopyrimidine + 4-Methyl-5--2-hydroxyethyl-thiazole  (cytosol)
   Genes: Bifidobacterium_thermacidophilum.CDS.1303
   Rhea 17510, 17512; KEGG R02133; MetaNetX MNXR104901, MNXR138876

3. ATP:4-amino-5-hydroxymethyl-2-methylpyrimidine 5-phosphotransferase, EC 2.7.1.49
   ATP + Toxopyrimidine → ADP + H+ + 4-Amino-5-phosphomethyl-2-methylpyrimidine  (cytosol)
   Genes: Bifidobacterium_thermacidophilum.CDS.425 and Bifidobacterium_thermacidophilum.CDS.165 and Bifidobacterium_thermacidophilum.CDS.165_mRNA and Bifidobacterium_thermacidophilum.CDS.425_mRNA
   Rhea 23097, 23099; KEGG R03471; MetaNetX MNXR100664

4. ATP:4-amino-2-methyl-5-phosphomethylpyrimidine phosphotransferase, EC 2.7.4.7
   ATP + H+ + 4-Amino-5-phosphomethyl-2-methylpyrimidine → ADP + 4-Amino-2-methyl-5-diphosphomethylpyrimidine  (cytosol)
   Genes: Bifidobacterium_thermacidophilum.CDS.425 and Bifidobacterium_thermacidophilum.CDS.165 and Bifidobacterium_thermacidophilum.CDS.165_mRNA and Bifidobacterium_thermacidophilum.CDS.425_mRNA
   Rhea 19894, 19896; KEGG R04509; MetaNetX MNXR103045

5. ATP:4-methyl-5-(2-hydroxyethyl)-thiazole 2-phosphotransferase, EC 2.7.1.50
   ATP + 4-Methyl-5--2-hydroxyethyl-thiazole → ADP + H+ + 4-Methyl-5--2-phosphoethyl-thiazole  (cytosol)
   Genes: Bifidobacterium_thermacidophilum.CDS.423_mRNA and Bifidobacterium_thermacidophilum.CDS.423
   Rhea 24213, 24215; KEGG R04448; MetaNetX MNXR100611

6. 1-Deoxy-D-xylulose-5-phosphate pyruvate-lyase (carboxylating), EC 2.2.1.7
   Pyruvate + H+ + Glyceraldehyde3-phosphate → CO2 + 1-deoxy-D-xylulose5-phosphate  (cytosol)
   Genes: Bifidobacterium_thermacidophilum.CDS.1514 and Bifidobacterium_thermacidophilum.CDS.1514_mRNA
   Rhea 12606, 12608; KEGG R05636; MetaNetX MNXR97831

7. thiC (gene name), EC 4.1.99.17
   S-Adenosyl-L-methionine + AIR → Formate + L-Methionine + H+ + CO + 4-Amino-5-phosphomethyl-2-methylpyrimidine + 5'-Deoxyadenosine  (cytosol)
   Genes: Bifidobacterium_thermacidophilum.CDS.424_mRNA and Bifidobacterium_thermacidophilum.CDS.424
   KEGG R03472

Genes: Bifidobacterium_thermacidophilum.CDS.425, Bifidobacterium_thermacidophilum.CDS.165, Bifidobacterium_thermacidophilum.CDS.165_mRNA, Bifidobacterium_thermacidophilum.CDS.425_mRNA, Bifidobacterium_thermacidophilum.CDS.201, Bifidobacterium_thermacidophilum.CDS.201_mRNA, Bifidobacterium_thermacidophilum.CDS.1303, Bifidobacterium_thermacidophilum.CDS.1514, Bifidobacterium_thermacidophilum.CDS.1514_mRNA, Bifidobacterium_thermacidophilum.CDS.423_mRNA, Bifidobacterium_thermacidophilum.CDS.423, Bifidobacterium_thermacidophilum.CDS.424_mRNA, Bifidobacterium_thermacidophilum.CDS.424